Pathway: Biotin metabolism - Paraburkholderia sp. PGU19
KEGG pathway papg00780
Organism: Paraburkholderia sp. PGU19 (Prokaryotes > Bacteria > Betaproteobacteria > Burkholderiales)
Derived from the reference map by orthology, which does not show that the pathway is active here.
Only part of this genome's gene assignments is listed here.
Class: Metabolism > Metabolism of cofactors and vitamins

## Pimeloyl-ACP biosynthesis, BioC-BioH pathway, malonyl-ACP => pimeloyl-ACP (module M00572, partly present)
1) Malonyl-[acyl-carrier protein] => Malonyl-[acp] methyl ester. S-Adenosyl-L-methionine + Malonyl-[acyl-carrier protein] <=> S-Adenosyl-L-homocysteine + Malonyl-[acp] methyl ester (R09543, EC 2.1.1.197). Catalysed by malonyl-CoA O-methyltransferase: bioC (PPGU19_002880).
2) Malonyl-[acp] methyl ester => 3-Ketoglutaryl-[acp] methyl ester. Malonyl-[acp] methyl ester + Malonyl-[acyl-carrier protein] <=> 3-Ketoglutaryl-[acp] methyl ester + CO2 + Acyl-carrier protein (R10115, EC 2.3.1.179). Catalysed by 3-oxoacyl-[acyl-carrier-protein] synthase II: fabF_1 (PPGU19_008490), fabF_2 (PPGU19_009920).
3) 3-Ketoglutaryl-[acp] methyl ester => 3-Hydroxyglutaryl-[acp] methyl ester. Reaction R10116.
4) 3-Hydroxyglutaryl-[acp] methyl ester => Enoylglutaryl-[acp] methyl ester. Reaction R10117.
5) Enoylglutaryl-[acp] methyl ester => Glutaryl-[acp] methyl ester. Enoylglutaryl-[acp] methyl ester + NADPH + H+ <=> Glutaryl-[acp] methyl ester + NADP+ (R10118, EC 1.3.1.10). Catalysed by enoyl-[acyl-carrier protein] reductase I: fabI_1 (PPGU19_014060).
6) Glutaryl-[acp] methyl ester => 3-Ketopimeloyl-[acp] methyl ester. Glutaryl-[acp] methyl ester + Malonyl-[acyl-carrier protein] <=> 3-Ketopimeloyl-[acp] methyl ester + CO2 + Acyl-carrier protein (R10119, EC 2.3.1.179). Catalysed by 3-oxoacyl-[acyl-carrier-protein] synthase II: fabF_1, fabF_2.
7) 3-Ketopimeloyl-[acp] methyl ester => 3-Hydroxypimeloyl-[acp] methyl ester. Reaction R10120.
8) 3-Hydroxypimeloyl-[acp] methyl ester => Enoylpimeloyl-[acp] methyl ester. Reaction R10121.
9) Enoylpimeloyl-[acp] methyl ester => Pimeloyl-[acyl-carrier protein] methyl ester. Enoylpimeloyl-[acp] methyl ester + NADPH + H+ <=> Pimeloyl-[acyl-carrier protein] methyl ester + NADP+ (R10122, EC 1.3.1.10). Catalysed by enoyl-[acyl-carrier protein] reductase I: fabI_1.
10) Pimeloyl-[acyl-carrier protein] methyl ester => Pimeloyl-[acyl-carrier protein]. Reaction R09725.

## Further reactions
8-Amino-7-oxononanoate => 7,8-Diaminononanoate. S-Adenosyl-L-methionine + 8-Amino-7-oxononanoate <=> S-Adenosyl-4-methylthio-2-oxobutanoate + 7,8-Diaminononanoate (R03231, EC 2.6.1.62). Catalysed by adenosylmethionine---8-amino-7-oxononanoate aminotransferase: bioA (PPGU19_001910).
